De Novo Triacylglycerol Biosynthesis TG(18:1(11Z)/18:1(11Z)/18:3(9Z,12Z,15Z)) (SMP0066101, PW067111)

Organism: Mus musculus
Category: Metabolic

Reactions:
1. NADH + Dihydroxyacetone phosphate + Hydrogen Ion => NAD + Glycerol 3-phosphate; enzyme: Glycerol-3-phosphate dehydrogenase [NAD(+)], cytoplasmic (Gpd1)
2. Glycerol 3-phosphate + cis-Vaccenoyl-CoA => Coenzyme A + LPA(18:1(11Z)/0:0); enzyme: Glycerol-3-phosphate acyltransferase 1, mitochondrial (Gpam)
3. Transport: LPA(18:1(11Z)/0:0) [Mitochondrial Outer Membrane] => LPA(18:1(11Z)/0:0) [Endoplasmic Reticulum Membrane]
4. LPA(18:1(11Z)/0:0) + cis-Vaccenoyl-CoA => Coenzyme A + PA(18:1(11Z)/18:1(11Z)); enzyme: 1-acyl-sn-glycerol-3-phosphate acyltransferase beta (Agpat2)
5. Water + PA(18:1(11Z)/18:1(11Z)) => Phosphate + DG(18:1(11Z)/18:1(11Z)/0:0); enzyme: Phosphatidate phosphatase LPIN1 (Lpin1)
6. alpha-Linolenoyl-CoA + DG(18:1(11Z)/18:1(11Z)/0:0) => Coenzyme A + TG(18:1(11Z)/18:1(11Z)/18:3(9Z,12Z,15Z)); enzyme: Diacylglycerol O-acyltransferase 1 (Dgat1)

Linked pathways:
Glycolysis via Dihydroxyacetone phosphate

Proteins:
Diacylglycerol O-acyltransferase 1 (Dgat1, Q9Z2A7); Glycerol-3-phosphate acyltransferase 1, mitochondrial (Gpam, Q61586); Phosphatidate phosphatase LPIN1 (Lpin1, Q91ZP3); 1-acyl-sn-glycerol-3-phosphate acyltransferase beta (Agpat2, Q8K3K7); Glycerol-3-phosphate dehydrogenase [NAD(+)], cytoplasmic (Gpd1, P13707)

Metabolites:
Coenzyme A; DG(18:1(11Z)/18:1(11Z)/0:0); Dihydroxyacetone phosphate; Glycerol 3-phosphate; Hydrogen Ion; LPA(18:1(11Z)/0:0); NAD; NADH; PA(18:1(11Z)/18:1(11Z)); Phosphate; TG(18:1(11Z)/18:1(11Z)/18:3(9Z,12Z,15Z)); Water; alpha-Linolenoyl-CoA; cis-Vaccenoyl-CoA

Summary:
A triglyceride (TG, triacylglycerol, TAG, or triacylglyceride) is an ester derived from glycerol and three fatty acids. Triglycerides are the main constituents of body fat in humans and other animals, as well as vegetable fat. They are also present in the blood to enable the bidirectional transference of adipose fat and blood glucose from the liver, and are a major component of human skin oils (Wikipedia). De novo biosynthesis of triglycerides is also known as the phosphatidic acid pathway, and it is mainly associated with the liver and adipose tissue. All membrane-localized enzymes are coloured dark green in the image. First, dihydroxyacetone phosphate (or glycerone phosphate) from glycolysis is used by the cytosolic enzyme glycerol-3-phosphate dehydrogenase [NAD(+)] to synthesize sn-glycerol 3-phosphate. Second, the mitochondrial outer membrane enzyme glycerol-3-phosphate acyltransferase esterifies an acyl-group to the sn-1 position of sn-glycerol 3-phosphate to form 1-acyl-sn-glycerol 3-phosphate (lysophosphatidic acid or LPA). The next three steps are localized to the endoplasmic reticulum membrane. The enzyme 1-acyl-sn-glycerol-3-phosphate acyltransferase converts LPA into phosphatidic acid (1,2-diacyl-sn-glycerol 3-phosphate) by esterifying an acyl-group to the sn-2 position of the glycerol backbone. Next, magnesium-dependent phosphatidate phosphatase catalyzes the conversion of phosphatidic acid into diacylglycerol. Last, the enzyme diacylglycerol O-acyltransferase synthesizes triacylglycerol from diacylglycerol and a fatty acyl-CoA.